One subsystem of AGORA2 Clostridium colicanis DSM 13634, a genome-scale metabolic model of Clostridium colicanis DSM 13634, version 2.01: 8 reactions and 4 genes.

reaction | equation | compartment | EC | gene rule | PMID
acetyl-CoA C-acyltransferase (butanoyl-CoA) (r) | Acetyl-CoA + Butanoyl-CoA <-> 3-Oxohexanoyl-CoA + CoA | cytosol | 2.3.1.16 | CLCOL_RS05565 or CLCOL_RS05565 | -
acetyl-CoA C-acyltransferase (hexanoyl-CoA) (r) | Acetyl-CoA + Hexanoyl-CoA (n-C6:0CoA) <-> 3-Oxooctanoyl-CoA + CoA | cytosol | 2.3.1.16 | CLCOL_RS05565 | -
acetyl-CoA C-acyltransferase (octanoyl-CoA) (r) | Acetyl-CoA + Octanoyl-CoA (n-C8:0CoA) <-> 3-Oxodecanoyl-CoA + CoA | cytosol | 2.3.1.16 | CLCOL_RS05565 | -
acetyl-CoA C-acyltransferase (decanoyl-CoA) (r) | Acetyl-CoA + Decanoyl-CoA (n-C10:0CoA) <-> 3-Oxododecanoyl-CoA + CoA | cytosol | 2.3.1.16 | CLCOL_RS05565 | -
acetyl-CoA C-acyltransferase (dodecanoyl-CoA) (r) | Acetyl-CoA + Dodecanoyl-CoA (n-C12:0CoA) <-> 3-Oxotetradecanoyl-CoA + CoA | cytosol | 2.3.1.16 | CLCOL_RS05565 | -
acetyl-CoA C-acyltransferase (tetradecanoyl-CoA) (r) | Acetyl-CoA + Tetradecanoyl-CoA (n-C14:0CoA) <-> 3-oxopalmitoyl-CoA(4-) + CoA | cytosol | 2.3.1.16 | CLCOL_RS05565 | -
Acetyl Coenzyme A Acp Transacylase | acyl carrier protein + Acetyl-CoA <-> Acetyl-ACP + CoA | cytosol | 2.3.1.38 | CLCOL_RS08630 and CLCOL_RS08605 | -
Malonyl Coenzyme A-Acp Transacylase | acyl carrier protein + Malonyl-CoA <-> CoA + Malonyl-[acyl-carrier protein] | cytosol | 2.3.1.85 | CLCOL_RS08615 | -

Subsystem: Fatty acid oxidation